Pyruvate metabolism I: anaplerotic reactions, PEP in Shewanella woodyi ATCC 51908
Subsystem of Shewanella_woodyi_ATCC_51908_SEED_model (yw595/SEED), a genome-scale metabolic model of Shewanella woodyi ATCC 51908. It holds 6 reactions and 10 genes.

reaction | equation | compartment | EC | gene rule | PMID
Oxaloacetate carboxy-lyase | Oxaloacetate + H+ => CO2 + Pyruvate | cytosol | 4.1.1.3 | (peg.1721 and peg.1722) or (peg.3298 and peg.3299 and peg.3300) | -
ATP:pyruvate O2-phosphotransferase | ATP + Pyruvate <=> ADP + Phosphoenolpyruvate | cytosol | 2.7.1.40 | peg.2513 | -
ATP:pyruvate,water phosphotransferase | H2O + ATP + Pyruvate => Phosphate + AMP + Phosphoenolpyruvate + H+ | cytosol | 2.7.9.2 | peg.2686 | -
(S)-Malate:NADP+ oxidoreductase(oxaloacetate-decarboxylating) | NAD + L-Malate => NADH + CO2 + Pyruvate | cytosol | 1.1.1.39 | peg.894 | -
(S)-Malate:NADP+ oxidoreductase(oxaloacetate-decarboxylating) | NADP + L-Malate => NADPH + CO2 + Pyruvate | cytosol | 1.1.1.39 | peg.4367 | -
ATP:oxaloacetate carboxy-lyase (transphosphorylating) | ATP + Oxaloacetate + H+ => ADP + CO2 + Phosphoenolpyruvate | cytosol | 4.1.1.49 | peg.4682 | -